Lactobacillus plantarum strain SF2A35B (Tjmoutinho/Lactobacillus): Sphingolipid metabolism
Organism: Lactiplantibacillus plantarum
4 reactions and 3 genes.
The model file names no subsystems; reactions are grouped by the subsystem or pathway that their identifiers have in BiGG, VMH, KEGG or MetaCyc, so a group may be only a fragment of its pathway.

- H2O + LacCer <=> Galactose + Glucocerebroside in the cytosol. beta-D-Galactosyl-1,4-beta-D-glucosylceramide galactohydrolase (EC 3.2.1.23), encoded by 1590_._174_._peg_._873.
- H2O + LacCer <=> beta D-Galactose + Glucocerebroside in the cytosol. beta-D-Galactosyl-1,4-beta-D-glucosylceramide galactohydrolase (EC 3.2.1.23), encoded by 1590_._174_._peg_._873.
- H2O + Sphingomyelin <=> H+ + Ceramide + Phosphocholine in the cytosol. Sphingomyelin cholinephosphohydrolase (EC 3.1.4.12), encoded by 1590_._174_._peg_._169.
- CDPcholine + Sphingoid <=> CMP + H+ + Sphingosyl-phosphocholine in the cytosol. CDPcholine:sphingosine cholinephosphotransferase (EC 2.7.8.10), encoded by 1590_._174_._peg_._618.

Genes: 1590_._174_._peg_._873, 1590_._174_._peg_._169, 1590_._174_._peg_._618